tmp_flux (matthiaskoenig/model-embedding): genome-scale metabolic model of an organism or community that the file does not name
File network.sbml in the GitHub repository matthiaskoenig/model-embedding.

The model has 773 reactions, 732 metabolites and 0 genes. Metabolites by compartment: only_compartment 732.

Subsystems (reactions, genes):
- Reactions with no subsystem: 773, 0